genome-scale metabolic model for Pseudomonas aeruginosa PAO1 (medeirosfilho1/Integration-paeruginosa): Reactions with no subsystem
Organism: Pseudomonas aeruginosa PAO1
75 reactions and 68 genes.

1. ATP:2,3-dihydroxybenzoate adenylyltransferase, EC 2.7.7.58
   ATP + H+ + 2,3-Dihydroxybenzoate ⇌ PPi + (2,3-Dihydroxybenzoyl)adenylate  (cytosol)
   Genes: null
   Note: PROTEIN_ASSOCIATION: null
PROTEIN_CLASS: 2.7.7.58
SOURCE: iMO1056
DGR: -11.13
DGR_ERROR: 0.69
KEGG: R01504
METACYC: DHBAMPLIG-RXN.c
BIGG: DHBS|DHBSr
IMO1056: DHBSr
KEGG_PATHWAY: null
METACYC_PATHWAY: Biosynthesis|PWY-6374|Siderophores-Biosynthesis
MODELSEED_PATHWAY: null
REFERENCES: null

2. enterochelin synthase
   3 (2,3-Dihydroxybenzoyl)adenylate + 3 (L-Seryl)adenylate → 6 AMP + 9 H+ + Enterobactin  (cytosol)
   Genes: pcpS
   Note: PROTEIN_ASSOCIATION: PcpS
PROTEIN_CLASS: 2.7.8.-
SOURCE: iMO1056
DGR: null
DGR_ERROR: 2
KEGG: null
METACYC: null
BIGG: null
IMO1056: ENTCS
KEGG_PATHWAY: null
METACYC_PATHWAY: null
MODELSEED_PATHWAY: null
REFERENCES: null

3. 4-methyl-2-oxopentanoate:[dihydrolipoyllysine-residue
   H+ + 4MOP + Lipoamide → CO2 + S-(3-Methylbutanoyl)-dihydrolipoamide  (cytosol)
   Genes: bkdA1
   Note: PROTEIN_ASSOCIATION: BkdA1
PROTEIN_CLASS: 1.2.4.4
SOURCE: iMO1056
DGR: -9.68
DGR_ERROR: 1.95
KEGG: null
METACYC: null
BIGG: 4M2OPLOXRD|ODHi
IMO1056: ODHi
KEGG_PATHWAY: null
METACYC_PATHWAY: null
MODELSEED_PATHWAY: null
REFERENCES: null

4. NG,NG-Dimethyl-L-arginine dimethylamidohydrolase, EC 3.5.3.18
   H2O + NG,NG-Dimethyl-L-arginine → Citrulline + (CH3)2NH  (cytosol)
   Genes: PA1195
   Note: PROTEIN_ASSOCIATION: PA1195
PROTEIN_CLASS: 3.5.3.18
SOURCE: Opt208964
DGR: -9.82
DGR_ERROR: 2.22
KEGG: R02513
METACYC: DIMETHYLARGININASE-RXN.c
BIGG: null
IMO1056: null
KEGG_PATHWAY: null
METACYC_PATHWAY: null
MODELSEED_PATHWAY: null
REFERENCES: null

5. 2-Methylpropanoyl-CoA:oxygen 2,3-oxidoreductase, EC 1.3.99.2
   O2 + 2 Isobutyryl-CoA → 2 H2O + 2 Methacrylyl-CoA  (cytosol)
   Genes: PA2552
   Note: PROTEIN_ASSOCIATION: PA2552
PROTEIN_CLASS: 1.3.99.2
SOURCE: Opt208964
DGR: -78.1137
DGR_ERROR: 1.62231
KEGG: null
METACYC: null
BIGG: null
IMO1056: null
KEGG_PATHWAY: null
METACYC_PATHWAY: null
MODELSEED_PATHWAY: null
REFERENCES: null

6. 2-deoxy-D-gluconate 3-dehydrogenase, EC 1.1.1.125
   NAD + 2-Deoxy-D-gluconate → NADH + H+ + 3-Dehydro-2-deoxy-D-gluconate  (cytosol)
   Genes: null
   Note: PROTEIN_ASSOCIATION: null
PROTEIN_CLASS: 1.1.1.125
SOURCE: iMO1056
DGR: 3.76
DGR_ERROR: 1.08
KEGG: R04049
METACYC: KDUD-RXN.c
BIGG: 2DGLCNDH|DGC3D
IMO1056: 2DGLCNDH
KEGG_PATHWAY: null
METACYC_PATHWAY: null
MODELSEED_PATHWAY: null
REFERENCES: null

7. N-Acetylmuramoyl-Ala amidohydrolase, EC 3.5.1.28
   H2O + N-Acetylmuramoyl-Ala → L-Alanine + N-Acetyl-D-muramoate  (cytosol)
   Genes: (amiB) or (amiA)
   Note: PROTEIN_ASSOCIATION: AmiB or AmiA
PROTEIN_CLASS: 3.5.1.28
SOURCE: iMO1056
DGR: -0.46
DGR_ERROR: 0.85
KEGG: R04112
METACYC: null
BIGG: AMAA
IMO1056: AMAA
KEGG_PATHWAY: null
METACYC_PATHWAY: null
MODELSEED_PATHWAY: null
REFERENCES: null

8. alanine transaminase
   Pyridoxal phosphate + L-Alanine → Pyruvate + Pyridoxamine phosphate  (cytosol)
   Genes: null
   Note: PROTEIN_ASSOCIATION: null
PROTEIN_CLASS: null
SOURCE: iMO1056
DGR: 2.55
DGR_ERROR: 0.43
KEGG: null
METACYC: null
BIGG: ALATA_L2
IMO1056: ALATA_L2
KEGG_PATHWAY: null
METACYC_PATHWAY: null
MODELSEED_PATHWAY: null
REFERENCES: null

9. aminopeptidase, EC 3.4.13.18
   H2O + ala-L-asp-L ⇌ L-Alanine + L-Aspartate  (cytosol)
   Genes: (PA2929) or (pepN) or (PA3247) or (pepP)
   Note: PROTEIN_ASSOCIATION: PA2929 or PepN or PA3247 or PepP
PROTEIN_CLASS: 3.4.11.2|3.4.11.21|3.4.11.9
SOURCE: Opt208964
DGR: -0.46
DGR_ERROR: 0.85
KEGG: null
METACYC: RXN0-6975.c
BIGG: MEAMP1(ala-asp)
IMO1056: null
KEGG_PATHWAY: null
METACYC_PATHWAY: null
MODELSEED_PATHWAY: null
REFERENCES: null

10. aminopeptidase
   H2O + H+ + met-L-ala-L ⇌ L-Alanine + L-Methionine  (cytosol)
   Genes: (PA2748) or (PA2929) or (pepN) or (PA3247) or (map) or (pepP)
   Note: PROTEIN_ASSOCIATION: PA2748 or PA2929 or PepN or PA3247 or PepP or Map
PROTEIN_CLASS: 3.4.11.2|3.4.11.21|3.4.11.9|3.4.11.18
SOURCE: Opt208964
DGR: -107.14
DGR_ERROR: 1.08
KEGG: null
METACYC: null
BIGG: MEAMP1(met-ala)
IMO1056: null
KEGG_PATHWAY: null
METACYC_PATHWAY: null
MODELSEED_PATHWAY: null
REFERENCES: null

11. aminopeptidase, EC 3.4.13.18
   H2O + Ala-Gln ⇌ L-Alanine + L-Glutamine  (cytosol)
   Genes: (PA2929) or (pepN) or (PA3247) or (pepP)
   Note: PROTEIN_ASSOCIATION: PA2929 or PepN or PA3247 or PepP
PROTEIN_CLASS: 3.4.11.2|3.4.11.21|3.4.11.9
SOURCE: Opt208964
DGR: -0.46
DGR_ERROR: 0.85
KEGG: null
METACYC: RXN0-6976.c
BIGG: MEAMP1(ala-gln)
IMO1056: null
KEGG_PATHWAY: null
METACYC_PATHWAY: null
MODELSEED_PATHWAY: null
REFERENCES: null

12. aminopeptidase
   H2O + ala-L-glu-L ⇌ L-Glutamate + L-Alanine  (cytosol)
   Genes: (PA2929) or (pepN) or (PA3247) or (pepP)
   Note: PROTEIN_ASSOCIATION: PA2929 or PepN or PA3247 or PepP
PROTEIN_CLASS: 3.4.11.2|3.4.11.21|3.4.11.9
SOURCE: Opt208964
DGR: -195.36
DGR_ERROR: 0.81
KEGG: null
METACYC: null
BIGG: MEAMP1(ala-glu)
IMO1056: null
KEGG_PATHWAY: null
METACYC_PATHWAY: null
MODELSEED_PATHWAY: null
REFERENCES: null

13. 10-Formyltetrahydrofolate:L-glutamate ligase (ADP-forming), EC 6.3.2.12, 6.3.2.17
   ATP + L-Glutamate + 10-Formyltetrahydrofolate → ADP + Phosphate + H+ + 10-Formyl-THF-L-glutamate  (cytosol)
   Genes: folC
   Note: PROTEIN_ASSOCIATION: FolC
PROTEIN_CLASS: 6.3.2.12
SOURCE: Opt208964
DGR: -20.65
DGR_ERROR: 1.05
KEGG: R01654
METACYC: null
BIGG: null
IMO1056: null
KEGG_PATHWAY: null
METACYC_PATHWAY: null
MODELSEED_PATHWAY: null
REFERENCES: null

14. 4-Hydroxy-L-glutamate:2-oxoglutarate aminotransferase, EC 2.6.1.23
   L-Glutamate + 4-Hydroxy-2-oxoglutarate ⇌ 2-Oxoglutarate + 4-Hydroxy-L-glutamate  (cytosol)
   Genes: (phhC) or (PA1654) or (PA5283)
   Note: PROTEIN_ASSOCIATION: PA1654 or PA5283 or PA0870
PROTEIN_CLASS: 2.6.1.23
SOURCE: Opt208964
DGR: 0
DGR_ERROR: 2
KEGG: R03266|R05052
METACYC: null
BIGG: null
IMO1056: null
KEGG_PATHWAY: null
METACYC_PATHWAY: null
MODELSEED_PATHWAY: null
REFERENCES: null

15. aminopeptidase
   H2O + gly-glu-L ⇌ L-Glutamate + Glycine  (cytosol)
   Genes: (PA2929) or (pepN) or (PA3247) or (pepP)
   Note: PROTEIN_ASSOCIATION: PA2929 or PepN or PA3247 or PepP
PROTEIN_CLASS: 3.4.11.2|3.4.11.21|3.4.11.9
SOURCE: Opt208964
DGR: -195.17
DGR_ERROR: 0.78
KEGG: null
METACYC: null
BIGG: AMPEP10|MEAMP1(gly-glu)
IMO1056: null
KEGG_PATHWAY: null
METACYC_PATHWAY: null
MODELSEED_PATHWAY: null
REFERENCES: null

16. Glutamine transaminase
   Pyridoxal phosphate + L-Glutamate → 2-Oxoglutarate + Pyridoxamine phosphate  (cytosol)
   Genes: null
   Note: PROTEIN_ASSOCIATION: null
PROTEIN_CLASS: null
SOURCE: iMO1056
DGR: 2.55
DGR_ERROR: 0.426032
KEGG: null
METACYC: null
BIGG: null
IMO1056: ALATA_G2
KEGG_PATHWAY: null
METACYC_PATHWAY: null
MODELSEED_PATHWAY: null
REFERENCES: null

17. aminopeptidase, EC 3.4.13.18
   H2O + Gly-Met ⇌ Glycine + L-Methionine  (cytosol)
   Genes: (PA2748) or (PA2929) or (pepN) or (PA3247) or (map) or (pepP)
   Note: PROTEIN_ASSOCIATION: PA2748 or PA2929 or PepN or PA3247 or PepP or Map
PROTEIN_CLASS: 3.4.11.2|3.4.11.21|3.4.11.9|3.4.11.18
SOURCE: Opt208964
DGR: -0.46
DGR_ERROR: 0.85
KEGG: null
METACYC: RXN0-6974.c
BIGG: MEAMP1(gly-met)
IMO1056: null
KEGG_PATHWAY: null
METACYC_PATHWAY: null
MODELSEED_PATHWAY: null
REFERENCES: null

18. aminopeptidase, EC 3.4.13.18
   H2O + gly-asp-L ⇌ Glycine + L-Aspartate  (cytosol)
   Genes: (PA2929) or (pepN) or (PA3247) or (pepP)
   Note: PROTEIN_ASSOCIATION: PA2929 or PepN or PA3247 or PepP
PROTEIN_CLASS: 3.4.11.2|3.4.11.21|3.4.11.9
SOURCE: Opt208964
DGR: -0.46
DGR_ERROR: 0.85
KEGG: null
METACYC: RXN0-6987.c
BIGG: AMPEP13|MEAMP1(gly-asp)
IMO1056: null
KEGG_PATHWAY: null
METACYC_PATHWAY: null
MODELSEED_PATHWAY: null
REFERENCES: null

19. aminopeptidase, EC 3.4.13.18
   H2O + L-alanylglycine ⇌ Glycine + L-Alanine  (cytosol)
   Genes: (PA2929) or (pepN) or (PA3247) or (pepP)
   Note: PROTEIN_ASSOCIATION: PA2929 or PepN or PA3247 or PepP
PROTEIN_CLASS: 3.4.11.2|3.4.11.21|3.4.11.9
SOURCE: Opt208964
DGR: -0.46
DGR_ERROR: 0.85
KEGG: null
METACYC: RXN0-6977.c
BIGG: MEAMP1(ala-gly)
IMO1056: null
KEGG_PATHWAY: null
METACYC_PATHWAY: null
MODELSEED_PATHWAY: null
REFERENCES: null

20. aminopeptidase
   H2O + gly-asn-L ⇌ Glycine + L-Asparagine  (cytosol)
   Genes: (PA2929) or (pepN) or (PA3247) or (pepP)
   Note: PROTEIN_ASSOCIATION: PA2929 or PepN or PA3247 or PepP
PROTEIN_CLASS: 3.4.11.2|3.4.11.21|3.4.11.9
SOURCE: Opt208964
DGR: -154.35
DGR_ERROR: 0.88
KEGG: null
METACYC: null
BIGG: MEAMP1(gly-asn)
IMO1056: null
KEGG_PATHWAY: null
METACYC_PATHWAY: null
MODELSEED_PATHWAY: null
REFERENCES: null

21. aminopeptidase, EC 3.4.13.18
   H2O + Gly-Gln ⇌ Glycine + L-Glutamine  (cytosol)
   Genes: (PA2929) or (pepN) or (PA3247) or (pepP)
   Note: PROTEIN_ASSOCIATION: PA2929 or PepN or PA3247 or PepP
PROTEIN_CLASS: 3.4.11.2|3.4.11.21|3.4.11.9
SOURCE: Opt208964
DGR: -0.46
DGR_ERROR: 0.85
KEGG: null
METACYC: RXN0-6983.c
BIGG: MEAMP1(gly-gln)
IMO1056: null
KEGG_PATHWAY: null
METACYC_PATHWAY: null
MODELSEED_PATHWAY: null
REFERENCES: null

22. Gly-Cys aminopeptidase, EC 3.4.11.2
   H2O + Gly-Cys ⇌ Glycine + L-Cysteine  (cytosol)
   Genes: (PA2929) or (pepN) or (PA3247) or (pepP)
   Note: PROTEIN_ASSOCIATION: PA2929 or PepN or PA3247 or PepP
PROTEIN_CLASS: 3.4.11.2|3.4.11.21|3.4.11.9
SOURCE: Opt208964
DGR: null
DGR_ERROR: null
KEGG: null
METACYC: null
BIGG: null
IMO1056: null
KEGG_PATHWAY: null
METACYC_PATHWAY: null
MODELSEED_PATHWAY: null
REFERENCES: null

23. Gly-Leu aminopeptidase, EC 3.4.11.2
   H2O + Gly-Leu ⇌ Glycine + L-Leucine  (cytosol)
   Genes: (PA2929) or (pepN) or (PA3247) or (pepA) or (pepP)
   Note: PROTEIN_ASSOCIATION: PA2929 or PepN or PA3247 or PepP or PepA
PROTEIN_CLASS: 3.4.11.1|3.4.11.2|3.4.11.21|3.4.11.9
SOURCE: Opt208964
DGR: null
DGR_ERROR: null
KEGG: null
METACYC: null
BIGG: null
IMO1056: null
KEGG_PATHWAY: null
METACYC_PATHWAY: null
MODELSEED_PATHWAY: null
REFERENCES: null

24. Gly-Phe aminopeptidase, EC 3.4.11.2
   H2O + Gly-Phe ⇌ Glycine + L-Phenylalanine  (cytosol)
   Genes: (PA2929) or (pepN) or (PA3247) or (pepP)
   Note: PROTEIN_ASSOCIATION: PA2929 or PepN or PA3247 or PepP
PROTEIN_CLASS: 3.4.11.2|3.4.11.21|3.4.11.9
SOURCE: Opt208964
DGR: null
DGR_ERROR: null
KEGG: null
METACYC: null
BIGG: null
IMO1056: null
KEGG_PATHWAY: null
METACYC_PATHWAY: null
MODELSEED_PATHWAY: null
REFERENCES: null

25. Gly-Try aminopeptidase, EC 3.4.11.2
   H2O + Gly-Tyr ⇌ Glycine + L-Tyrosine  (cytosol)
   Genes: (PA2929) or (pepN) or (PA3247) or (pepP)
   Note: PROTEIN_ASSOCIATION: PA2929 or PepN or PA3247 or PepP
PROTEIN_CLASS: 3.4.11.2|3.4.11.21|3.4.11.9
SOURCE: Opt208964
DGR: null
DGR_ERROR: null
KEGG: null
METACYC: null
BIGG: null
IMO1056: null
KEGG_PATHWAY: null
METACYC_PATHWAY: null
MODELSEED_PATHWAY: null
REFERENCES: null

26. aminopeptidase, EC 3.4.13.18
   H2O + Ala-Leu ⇌ L-Alanine + L-Leucine  (cytosol)
   Genes: (PA2929) or (pepN) or (PA3247) or (pepA) or (pepP)
   Note: PROTEIN_ASSOCIATION: PA2929 or PepN or PA3247 or PepP or PepA
PROTEIN_CLASS: 3.4.11.1|3.4.11.2|3.4.11.21|3.4.11.9
SOURCE: Opt208964
DGR: -0.46
DGR_ERROR: 0.85
KEGG: null
METACYC: RXN0-6979.c
BIGG: MEAMP1(ala-leu)
IMO1056: null
KEGG_PATHWAY: null
METACYC_PATHWAY: null
MODELSEED_PATHWAY: null
REFERENCES: null

27. aminopeptidase, EC 3.4.13.18
   H2O + Ala-His ⇌ L-Alanine + L-Histidine  (cytosol)
   Genes: (PA2929) or (pepN) or (PA3247) or (pepP)
   Note: PROTEIN_ASSOCIATION: PA2929 or PepN or PA3247 or PepP
PROTEIN_CLASS: 3.4.11.2|3.4.11.21|3.4.11.9
SOURCE: Opt208964
DGR: -0.46
DGR_ERROR: 0.85
KEGG: null
METACYC: RXN0-6978.c
BIGG: MEAMP1(ala-his)
IMO1056: null
KEGG_PATHWAY: null
METACYC_PATHWAY: null
MODELSEED_PATHWAY: null
REFERENCES: null

28. aminopeptidase
   H2O + ala-L-Thr-L ⇌ L-Alanine + L-Threonine  (cytosol)
   Genes: (PA2929) or (pepN) or (PA3247) or (pepP)
   Note: PROTEIN_ASSOCIATION: PA2929 or PepN or PA3247 or PepP
PROTEIN_CLASS: 3.4.11.2|3.4.11.21|3.4.11.9
SOURCE: Opt208964
DGR: -155.57
DGR_ERROR: 0.85
KEGG: null
METACYC: null
BIGG: MEAMP1(ala-thr)
IMO1056: null
KEGG_PATHWAY: null
METACYC_PATHWAY: null
MODELSEED_PATHWAY: null
REFERENCES: null

29. Threonine dehydrogenase
   CoA + L-Threonine → Acetyl-CoA + Glycine + H2  (cytosol)
   Genes: null
   Note: PROTEIN_ASSOCIATION: null
PROTEIN_CLASS: null
SOURCE: iMO1056
DGR: 6.9805
DGR_ERROR: 1.24996
KEGG: null
METACYC: null
BIGG: null
IMO1056: KBL1
KEGG_PATHWAY: null
METACYC_PATHWAY: null
MODELSEED_PATHWAY: null
REFERENCES: null

30. Biomass composition formula
   41.6918 H2O [cytosol] + 41.8483 ATP [cytosol] + 0.001967 NAD [cytosol] + 4.5e-05 NADH [cytosol] + 0.000366 NADPH [cytosol] + 0.000118 NADP [cytosol] + 5e-06 CoA [cytosol] + 4.5e-05 FAD [cytosol] + 0.000915 AMP [cytosol] + 4.5e-05 Acetyl-CoA [cytosol] + 0.002745 UDP-glucose [cytosol] + 1e-06 Heme [cytosol] + 1e-06 Mn2+ [cytosol] + 0.18576 GTP [cytosol] + 0.1153 CTP [cytosol] + 0.12445 UTP [cytosol] + 1e-06 Ca2+ [cytosol] + 2e-06 Succinyl-CoA [cytosol] + 1e-06 Cl- [cytosol] + 0.022602 dATP [cytosol] + 0.032027 Putrescine [cytosol] + 0.14092 Glycogen [cytosol] + 0.023243 dGTP [cytosol] + 0.006405 Spermidine [cytosol] + 0.045754 5-Methyltetrahydrofolate [cytosol] + 0.023243 dCTP [cytosol] + 0.022602 TTP [cytosol] + 3.9e-05 ps_BS [cytosol] + 0.001462 Phosphatidylethanolamine [cytosol] + 0.000353 Phosphatidylglycerol [cytosol] + 0.22877 L-Glutamyl-tRNA-Glu [cytosol] + 9.6e-05 Cardiolipin [cytosol] + 0.29832 L-Lysyl-tRNA [cytosol] + 0.44656 L-Alanyl-tRNA [cytosol] + 0.39165 L-Leucyl-tRNA [cytosol] + 0.25714 L-Arginyl-tRNA [cytosol] + 0.22877 Gln-tRNA(Gln) [cytosol] + 0.53258 Glycyl-tRNA(Gly) [cytosol] + 0.1336 L-Methionyl-tRNA [cytosol] + 0.18759 L-Seryl-tRNA(Ser) [cytosol] + 0.36786 L-Valyl-tRNA(Val) [cytosol] + 0.19217 L-Prolyl-tRNA(Pro) [cytosol] + 0.11988 L-Tyrosyl-tRNA(Tyr) [cytosol] + 0.082357 L-Histidyl-tRNA(His) [cytosol] + 0.22053 L-Threonyl-tRNA(Thr) [cytosol] + 0.079612 L-Cysteinyl-tRNA(Cys) [cytosol] + 0.25256 L-Isoleucyl-tRNA(Ile) [cytosol] + 0.20955 Asn-tRNA(Asn) [cytosol] + 0.16105 L-Phenylalanyl-tRNA(Phe) [cytosol] + 0.049414 L-Tryptophanyl-tRNA(Trp) [cytosol] + 0.002525 two linked disacharide tripeptide murein units (uncrosslinked, middle of chain) [periplasm] + 0.001136 two disacharide linked murein units, tripeptide crosslinked tetrapeptide (A2pm->D-ala) (middle of chain) [periplasm] + 0.010103 two linked disacharide tetrapeptide murein units (uncrosslinked, middle of chain) [periplasm] + 0.010229 two disacharide linked murein units, tetrapeptide corsslinked tetrapeptide (A2pm->D-ala) (middle of chain) [periplasm] + 0.001264 three disacharide linked murein units (tetrapeptide crosslinked tetrapeptide (A2pm->D-ala) & tetrapeptide corsslinked tetrapeptide (A2pm->D-ala)) (middle of chain) [periplasm] + 0.007686 Pseudomonas aeruginosa LPS common antigen [extracellular] + 0.007 Pseudomonas aeruginosa O5 lipopolysaccharide [extracellular] + 0.20955 L-Aspartyl-tRNA(Asp) [cytosol] → 41.6918 ADP [cytosol] + 41.6936 Phosphate [cytosol] + 0.66819 PPi [cytosol] + 41.6914 H+ [cytosol] + 0.22877 tRNA-Glu [cytosol] + 0.11988 tRNA(Tyr) [cytosol] + 0.44656 tRNA(Ala) [cytosol] + 0.25714 tRNA(Arg) [cytosol] + 0.20955 tRNA(Asn) [cytosol] + 0.20955 tRNA(Asp) [cytosol] + 0.079612 tRNA(Cys) [cytosol] + 0.22877 tRNA(Gln) [cytosol] + 0.53258 tRNA(Gly) [cytosol] + 0.082357 tRNA(His) [cytosol] + 0.25256 tRNA(Ile) [cytosol] + 0.39165 tRNA(Leu) [cytosol] + 0.29832 tRNA(Lys) [cytosol] + 0.1336 tRNA(Met) [cytosol] + 0.16105 tRNA(Phe) [cytosol] + 0.19217 tRNA(Pro) [cytosol] + 0.18759 tRNA(Ser) [cytosol] + 0.22053 tRNA(Thr) [cytosol] + 0.049414 tRNA(Trp) [cytosol] + 0.36786 tRNA(Val) [cytosol]
   Genes: null
   Note: PROTEIN_ASSOCIATION: null
PROTEIN_CLASS: null
SOURCE: iMO1056
DGR: null
DGR_ERROR: null
KEGG: null
METACYC: null
BIGG: null
IMO1056: null
KEGG_PATHWAY: null
METACYC_PATHWAY: null
MODELSEED_PATHWAY: null
REFERENCES: null

31. carboxyphosphonoenolpyruvate phosphonomutase
   Carboxyphosphonoenolpyruvate + 0.5 H2 → CO2 + (Hydroxyphosphinyl)pyruvate  (cytosol)
   Genes: null
   Note: PROTEIN_ASSOCIATION: null
PROTEIN_CLASS: null
SOURCE: iMO1056
DGR: null
DGR_ERROR: 2
KEGG: null
METACYC: null
BIGG: null
IMO1056: CVXCXPPM
KEGG_PATHWAY: null
METACYC_PATHWAY: null
MODELSEED_PATHWAY: null
REFERENCES: null

32. phenazine-1-carboxylic acid synthesis, step 1, EC 2.6.1.86
   L-Glutamine + Chorismate → L-Glutamate + 2-amino-2-deoxyisochorismic acid  (cytosol)
   Genes: (phzE2) or (phzE1)
   Note: PROTEIN_ASSOCIATION: PhzE2 or PhzE1
PROTEIN_CLASS: 2.6.1.86
SOURCE: iMO1056
DGR: 7.19
DGR_ERROR: 0.57
KEGG: R08956
METACYC: RXN-9028.c
BIGG: null
IMO1056: ADICs
KEGG_PATHWAY: null
METACYC_PATHWAY: Antibiotic-Biosynthesis|Biosynthesis|PWY-5770|SECONDARY-METABOLITE-BIOSYNTHESIS
MODELSEED_PATHWAY: null
REFERENCES: null

33. phenazine-1-carboxylic acid synthesis, step 2, EC 3.3.2.15
   H2O + 2-amino-2-deoxyisochorismic acid → Pyruvate + H+ + trans-2,3-dihydro-3-hydroxyanthranilic acid  (cytosol)
   Genes: (phzD2) or (phzD1)
   Note: PROTEIN_ASSOCIATION: PhzD1 or PhzD2
PROTEIN_CLASS: null
SOURCE: iMO1056
DGR: -12.22
DGR_ERROR: 0.91
KEGG: null
METACYC: RXN-9030.c
BIGG: null
IMO1056: DHHAs
KEGG_PATHWAY: null
METACYC_PATHWAY: Antibiotic-Biosynthesis|Biosynthesis|PWY-5770|SECONDARY-METABOLITE-BIOSYNTHESIS
MODELSEED_PATHWAY: null
REFERENCES: null

34. phenazine-1-carboxylic acid synthesis, step 3
   2 trans-2,3-dihydro-3-hydroxyanthranilic acid → 2 H2O + CO2 + 4 H+ + phenazine-1-carboxylic acid  (cytosol)
   Genes: (PA1750) or (phzA2) or (phzB2) or (phzC2) or (phzF2) or (PA2843) or (PA2943) or (phzA1) or (phzB1) or (phzC1) or (phzF1)
   Note: PROTEIN_ASSOCIATION: PA1750 or PhzA2 or PhzB2 or PhzC2 or PhzF2 or PA2843 or PA2943 or PhzA1 or PhzB1 or PhzC1 or PhzF1
PROTEIN_CLASS: 2.5.1.54|5.3.3.17
SOURCE: iMO1056
DGR: null
DGR_ERROR: 2
KEGG: null
METACYC: null
BIGG: null
IMO1056: PCAs
KEGG_PATHWAY: null
METACYC_PATHWAY: null
MODELSEED_PATHWAY: null
REFERENCES: null

35. 1-hydroxyphenazine synthase, EC 1.14.13.218
   NADH + O2 + H+ + phenazine-1-carboxylic acid → H2O + NAD + CO2 + 1-hydroxyphenazine  (cytosol)
   Genes: phzS
   Note: PROTEIN_ASSOCIATION: PhzS
PROTEIN_CLASS: null
SOURCE: iMO1056
DGR: null
DGR_ERROR: 2
KEGG: null
METACYC: null
BIGG: null
IMO1056: 1HPHEs
KEGG_PATHWAY: null
METACYC_PATHWAY: null
MODELSEED_PATHWAY: null
REFERENCES: null

36. probable phenazine-specific methyltransferase
   S-Adenosyl-L-methionine + phenazine-1-carboxylic acid → S-Adenosyl-homocysteine + 5-methylphenazine-1-carboxylic acid betaine  (cytosol)
   Genes: phzM
   Note: PROTEIN_ASSOCIATION: PhzM
PROTEIN_CLASS: 2.1.1.-
SOURCE: iMO1056
DGR: null
DGR_ERROR: 2
KEGG: null
METACYC: null
BIGG: null
IMO1056: 5MPCAs
KEGG_PATHWAY: null
METACYC_PATHWAY: null
MODELSEED_PATHWAY: null
REFERENCES: null

37. pyocyanin synthesis
   NADH + O2 + H+ + 5-methylphenazine-1-carboxylic acid betaine → H2O + NAD + CO2 + Pyocyanine  (cytosol)
   Genes: phzS
   Note: PROTEIN_ASSOCIATION: PhzS
PROTEIN_CLASS: null
SOURCE: iMO1056
DGR: null
DGR_ERROR: 2
KEGG: null
METACYC: null
BIGG: null
IMO1056: PYOs
KEGG_PATHWAY: null
METACYC_PATHWAY: null
MODELSEED_PATHWAY: null
REFERENCES: null

38. phenazine-1-carboxamide synthetase
   H2O + ATP + L-Glutamine + phenazine-1-carboxylic acid → PPi + AMP + L-Glutamate + 2 H+ + phenazine-1-carboxamide  (cytosol)
   Genes: phzH
   Note: PROTEIN_ASSOCIATION: PhzH
PROTEIN_CLASS: 6.3.5.4
SOURCE: iMO1056
DGR: null
DGR_ERROR: 2
KEGG: null
METACYC: null
BIGG: null
IMO1056: PHE1Cs
KEGG_PATHWAY: null
METACYC_PATHWAY: null
MODELSEED_PATHWAY: null
REFERENCES: null

39. O-Succinylbenzoyl-CoA 1,4-dihydroxy-2-naphthoate-lyase, EC 4.1.3.36
   Succinylbenzoyl-CoA → CoA + 1-4-Dihydroxy-2-naphthoate  (cytosol)
   Genes: liuC
   Note: PROTEIN_ASSOCIATION: LiuC
PROTEIN_CLASS: 4.1.3.36
SOURCE: iMO1056
DGR: -14.27
DGR_ERROR: 2.24
KEGG: R04150
METACYC: RXN-7615.c
BIGG: NPHS|NPHSr
IMO1056: NPHS
KEGG_PATHWAY: null
METACYC_PATHWAY: null
MODELSEED_PATHWAY: null
REFERENCES: null

40. D-alanine:oxygen oxidoreductase (deaminating), EC 1.4.3.19, 1.4.3.3
   H2O + O2 + D-Alanine → NH3 + Pyruvate + H2O2  (cytosol)
   Genes: PA4548
   Note: PROTEIN_ASSOCIATION: PA4548
PROTEIN_CLASS: 1.4.3.19
SOURCE: iMO1056
DGR: -23.02
DGR_ERROR: 1.06
KEGG: R05861
METACYC: RXN-8672.c
BIGG: DAMOX_ALA
IMO1056: DAMOX_ALA
KEGG_PATHWAY: null
METACYC_PATHWAY: null
MODELSEED_PATHWAY: null
REFERENCES: null

41. sarcosine:oxygen oxidoreductase (deaminating), EC 1.4.3.19
   H2O + O2 + Sarcosine → H2O2 + Glyoxalate + Methanamine  (cytosol)
   Genes: PA4548
   Note: PROTEIN_ASSOCIATION: PA4548
PROTEIN_CLASS: 1.4.3.19
SOURCE: iMO1056
DGR: -20.69
DGR_ERROR: 1.37
KEGG: R05862
METACYC: RXN-8673.c
BIGG: GLYOS
IMO1056: GLYOS
KEGG_PATHWAY: null
METACYC_PATHWAY: null
MODELSEED_PATHWAY: null
REFERENCES: null

42. carbamate hydro-lyase, EC 4.2.1.104
   H2O + Cyanate → Carbamate  (cytosol)
   Genes: cynS
   Note: PROTEIN_ASSOCIATION: CynS
PROTEIN_CLASS: 4.2.1.104
SOURCE: Opt208964
DGR: -15.71
DGR_ERROR: 5.06
KEGG: R07315
METACYC: null
BIGG: null
IMO1056: null
KEGG_PATHWAY: null
METACYC_PATHWAY: null
MODELSEED_PATHWAY: Scenario:Cyanate hydrolysis/Cyanate to Ammonia
REFERENCES: null

43. rxn05118, EC 2.6.1.82
   4-Aminobutanal → H2O + 1-Pyrroline  (cytosol)
   Genes: null
   Note: PROTEIN_ASSOCIATION: null
PROTEIN_CLASS: 2.6.1.82
SOURCE: iMO1056
DGR: -2.53
DGR_ERROR: 1.45
KEGG: R07408
METACYC: RXN-6423.c
BIGG: 4ABUTNC
IMO1056: 4ABUTNC
KEGG_PATHWAY: null
METACYC_PATHWAY: AMINE-DEG|Degradation|PWY-2|PWY-6440|Putrescine-Degradation|SPERMINE-SPERMIDINE-DEG
MODELSEED_PATHWAY: null
REFERENCES: null

44. 1-pyrroline dehydrogenase, EC 1.2.1.19
   2 H2O + NAD + 1-Pyrroline → NADH + H+ + GABA  (cytosol)
   Genes: phzS
   Note: PROTEIN_ASSOCIATION: PhzS
PROTEIN_CLASS: 1.2.1.19
SOURCE: iMO1056
DGR: -7.28
DGR_ERROR: 1.93
KEGG: null
METACYC: 1.5.1.35-RXN.c
BIGG: null
IMO1056: 1PYRRD
KEGG_PATHWAY: null
METACYC_PATHWAY: null
MODELSEED_PATHWAY: null
REFERENCES: null

45. APSPTi, EC 1.8.4.10
   APS + trdrd → AMP + Sulfite + trdox  (cytosol)
   Genes: cysH
   Note: PROTEIN_ASSOCIATION: CysH
PROTEIN_CLASS: 1.8.4.10
SOURCE: Opt208964
DGR: null
DGR_ERROR: null
KEGG: R07176
METACYC: null
BIGG: APSPTi|APSR
IMO1056: null
KEGG_PATHWAY: null
METACYC_PATHWAY: null
MODELSEED_PATHWAY: Scenario:Inorganic Sulfur Assimilation/Sulfate to Sulfide
REFERENCES: null

46. Ferredoxin:NADP+ oxidoreductase, EC 1.18.1.2
   NADPH + Oxidizedferredoxin ⇌ NADP + H+ + Reducedferredoxin  (cytosol)
   Genes: (fpr) or (PA4615)
   Note: PROTEIN_ASSOCIATION: Fpr or PA4615
PROTEIN_CLASS: 1.18.1.2
SOURCE: Opt208964
DGR: 14.8
DGR_ERROR: 1.05
KEGG: R01195
METACYC: null
BIGG: FRDO|FRDOr
IMO1056: null
KEGG_PATHWAY: null
METACYC_PATHWAY: null
MODELSEED_PATHWAY: null
REFERENCES: null

47. hydrogen peroxide reductase (thioredoxin), EC 1.11.1.-
   H2O2 + trdrd → 2 H2O + trdox  (cytosol)
   Genes: trxA
   Note: PROTEIN_ASSOCIATION: TrxA
PROTEIN_CLASS: null
SOURCE: Opt208964
DGR: null
DGR_ERROR: null
KEGG: null
METACYC: null
BIGG: THDPO|THIORDXi
IMO1056: null
KEGG_PATHWAY: null
METACYC_PATHWAY: null
MODELSEED_PATHWAY: null
REFERENCES: null

48. succinate dehyrdogenase
   FADH2 + Ubiquinone-8 ⇌ FAD + Ubiquinol-8  (cytosol)
   Genes: PA2953
   Note: PROTEIN_ASSOCIATION: PA2953
PROTEIN_CLASS: 1.5.5.1
SOURCE: Opt208964
DGR: -8.12
DGR_ERROR: 3.28
KEGG: null
METACYC: null
BIGG: SUCD4
IMO1056: SUCD4
KEGG_PATHWAY: null
METACYC_PATHWAY: null
MODELSEED_PATHWAY: null
REFERENCES: null

49. NH4OH dissociation
   H2O + NH3 ⇌ H+ + NH4OH  (cytosol)
   Genes: null
   Note: PROTEIN_ASSOCIATION: null
PROTEIN_CLASS: null
SOURCE: iMO1056
DGR: -47.16
DGR_ERROR: 0.5
KEGG: null
METACYC: null
BIGG: NH4OHD|NH4OHDs
IMO1056: NH4OHD
KEGG_PATHWAY: null
METACYC_PATHWAY: null
MODELSEED_PATHWAY: null
REFERENCES: null

50. malonate decarboxylase, EC 4.1.1.88, 4.1.1.89
   H+ + Malonate → CO2 + Acetate  (cytosol)
   Genes: mdcA and mdcC and mdcD and mdcE
   Note: PROTEIN_ASSOCIATION: MdcA and MdcC and MdcD and MdcE
PROTEIN_CLASS: 4.1.1.89
SOURCE: iMO1056|Opt208964
DGR: -6.44
DGR_ERROR: 0.75
KEGG: R09483
METACYC: RXN-9774.c|RXN-9782.c
BIGG: null
IMO1056: MALNDC
KEGG_PATHWAY: null
METACYC_PATHWAY: null
MODELSEED_PATHWAY: null
REFERENCES: null

51. aminopeptidase
   H2O + gly-pro-L → Glycine + H+ + L-Proline  (cytosol)
   Genes: (PA2929) or (pepN) or (PA3247) or (PA5080) or (pepP)
   Note: PROTEIN_ASSOCIATION: PA2929 or PepN or PA3247 or PepP or PA5080
PROTEIN_CLASS: 3.4.11.2|3.4.11.5|3.4.11.21|3.4.11.9
SOURCE: Opt208964
DGR: -93.58
DGR_ERROR: 1.11
KEGG: null
METACYC: null
BIGG: MEAMP1(gly-pro-L)
IMO1056: null
KEGG_PATHWAY: null
METACYC_PATHWAY: null
MODELSEED_PATHWAY: null
REFERENCES: null

52. ferredoxin-NADP reductase, EC 1.18.1.2
   NADPH + ferrodoxin (oxidized form 4:2) ⇌ NADP + H+ + ferrodoxin (reduced form 4:2)  (cytosol)
   Genes: (fpr) or (PA4615)
   Note: PROTEIN_ASSOCIATION: Fpr or PA4615
PROTEIN_CLASS: 1.18.1.2
SOURCE: iMO1056
DGR: 14.8
DGR_ERROR: 1.05
KEGG: null
METACYC: null
BIGG: FN or
IMO1056: FNOR
KEGG_PATHWAY: null
METACYC_PATHWAY: null
MODELSEED_PATHWAY: null
REFERENCES: null

53. 1,2-diacyl-sn-glycerol 3-phosphate synthesis
   0.5 Glycerol-3-phosphate + 0.13 Hexadecenoyl-ACP + 0.03 Octadecanoyl-ACP + 0.33 Hexadecanoyl-ACP + 0.51 trans-octadec-2-enoyl-[acyl-carrier protein] → 0.01 1,2-diacyl-sn-glycerol 3-phosphate + ACP  (cytosol)
   Genes: null
   Note: PROTEIN_ASSOCIATION: null
PROTEIN_CLASS: null
SOURCE: iMO1056
DGR: null
DGR_ERROR: 2
KEGG: null
METACYC: null
BIGG: null
IMO1056: 12DAG3Ps_PA
KEGG_PATHWAY: null
METACYC_PATHWAY: null
MODELSEED_PATHWAY: null
REFERENCES: null

54. 1,3-diaminopropane oxidase
   H2O + O2 + 1,3-Propanediamine → NH3 + H2O2 + H+ + 3-aminopropanaldehyde  (cytosol)
   Genes: null
   Note: PROTEIN_ASSOCIATION: null
PROTEIN_CLASS: null
SOURCE: iMO1056
DGR: null
DGR_ERROR: 2
KEGG: null
METACYC: null
BIGG: null
IMO1056: 13DAMPPOX
KEGG_PATHWAY: null
METACYC_PATHWAY: null
MODELSEED_PATHWAY: null
REFERENCES: null

55. S-2-hydroxylauroyl-ACP synthase
   0.5 O2 + Dodecanoyl-ACP → 2-hydroxydodecanoyl-[acyl-carrier protein]  (cytosol)
   Genes: null
   Note: PROTEIN_ASSOCIATION: null
PROTEIN_CLASS: null
SOURCE: iMO1056
DGR: null
DGR_ERROR: 2
KEGG: null
METACYC: null
BIGG: null
IMO1056: 2HDDACPs
KEGG_PATHWAY: null
METACYC_PATHWAY: null
MODELSEED_PATHWAY: null
REFERENCES: null

56. S-2-hydroxymyristoyl-ACP synthase
   0.5 O2 + Myristoyl-ACP → S-2-hydroxymyristoyl-[acyl-carrier protein]  (cytosol)
   Genes: (lpxO2) or (lpxO1)
   Note: PROTEIN_ASSOCIATION: LpxO1 or LpxO2
PROTEIN_CLASS: 1.14.11.-
SOURCE: iMO1056
DGR: null
DGR_ERROR: 2
KEGG: null
METACYC: null
BIGG: null
IMO1056: 2HMYRSACPs
KEGG_PATHWAY: null
METACYC_PATHWAY: null
MODELSEED_PATHWAY: null
REFERENCES: null

57. unknown enzyme
   H2O + beta-hydroxydecanoyl-beta-hydroxydecanoyl-S-CoA → CoA + 3-hydroxydecanoyl-3-hydroxydecanoate  (cytosol)
   Genes: null
   Note: PROTEIN_ASSOCIATION: null
PROTEIN_CLASS: null
SOURCE: iMO1056
DGR: null
DGR_ERROR: 2
KEGG: null
METACYC: null
BIGG: null
IMO1056: 3H3H
KEGG_PATHWAY: null
METACYC_PATHWAY: null
MODELSEED_PATHWAY: null
REFERENCES: null

58. rhamnosyltransferase chain B
   H+ + dTDP-4-oxo-L-rhamnose + 3-hydroxydecanoyl-3-hydroxydecanoate → dTDP + L-rhamnosyl-3-hydroxydecanoyl-3-hydroxydecanoate  (cytosol)
   Genes: rhlB
   Note: PROTEIN_ASSOCIATION: RhlB
PROTEIN_CLASS: 2.4.1.-
SOURCE: iMO1056
DGR: null
DGR_ERROR: 2
KEGG: null
METACYC: null
BIGG: null
IMO1056: RHLB
KEGG_PATHWAY: null
METACYC_PATHWAY: null
MODELSEED_PATHWAY: null
REFERENCES: null

59. rhamnosyltransferase 2
   H+ + dTDP-4-oxo-L-rhamnose + L-rhamnosyl-3-hydroxydecanoyl-3-hydroxydecanoate → dTDP + L-rhamnosyl-Lrhamnosyl-3-hydroxydecanoyl-3-hydroxydecanoate  (cytosol)
   Genes: rhlC
   Note: PROTEIN_ASSOCIATION: RhlC
PROTEIN_CLASS: 2.4.1.-
SOURCE: iMO1056
DGR: null
DGR_ERROR: 2
KEGG: null
METACYC: null
BIGG: null
IMO1056: RHLC
KEGG_PATHWAY: null
METACYC_PATHWAY: null
MODELSEED_PATHWAY: null
REFERENCES: null

60. Diamine oxidase
   O2 + Cadaverine → NH3 + H2O2 + H+ + Piperideine  (cytosol)
   Genes: null
   Note: PROTEIN_ASSOCIATION: null
PROTEIN_CLASS: null
SOURCE: iMO1056
DGR: -24.9897
DGR_ERROR: 1.79999
KEGG: null
METACYC: null
BIGG: null
IMO1056: DIAOX
KEGG_PATHWAY: null
METACYC_PATHWAY: null
MODELSEED_PATHWAY: null
REFERENCES: null

61. delta-aminovalerate synthesis
   2 H2O + Piperideine → delta-aminovalerate  (cytosol)
   Genes: null
   Note: PROTEIN_ASSOCIATION: null
PROTEIN_CLASS: null
SOURCE: iMO1056
DGR: null
DGR_ERROR: 2
KEGG: null
METACYC: null
BIGG: null
IMO1056: DAMVALs
KEGG_PATHWAY: null
METACYC_PATHWAY: null
MODELSEED_PATHWAY: null
REFERENCES: null

62. HHQ synthesis
   H+ + Anthranilate + 3-oxodecanoyl-acp → H2O + CO2 + ACP + 2-heptyl-4-quinolone  (cytosol)
   Genes: pqsA and pqsB and pqsC and pqsD
   Note: PROTEIN_ASSOCIATION: PqsB and PqsC and PqsA and PqsD
PROTEIN_CLASS: 2.3.1.230
SOURCE: iMO1056
DGR: null
DGR_ERROR: 2
KEGG: null
METACYC: null
BIGG: null
IMO1056: HHQs
KEGG_PATHWAY: null
METACYC_PATHWAY: null
MODELSEED_PATHWAY: null
REFERENCES: null

63. probable FAD-dependent monooxygenase
   O2 + FADH2 + 2-heptyl-4-quinolone → H2O + FAD + 2-heptyl-3-hydroxy-4-quinolone  (cytosol)
   Genes: pqsH
   Note: PROTEIN_ASSOCIATION: PqsH
PROTEIN_CLASS: 1.14.13.182
SOURCE: iMO1056
DGR: null
DGR_ERROR: 2
KEGG: null
METACYC: null
BIGG: null
IMO1056: PQSs
KEGG_PATHWAY: null
METACYC_PATHWAY: null
MODELSEED_PATHWAY: null
REFERENCES: null

64. homoserine lactonase
   H2O + homoserine lactone → L-Homoserine  (cytosol)
   Genes: null
   Note: PROTEIN_ASSOCIATION: null
PROTEIN_CLASS: null
SOURCE: iMO1056
DGR: null
DGR_ERROR: 2
KEGG: null
METACYC: null
BIGG: null
IMO1056: HSLAC
KEGG_PATHWAY: null
METACYC_PATHWAY: null
MODELSEED_PATHWAY: null
REFERENCES: null

65. N-(3-oxo-dodecanoyl)-L-homoserine lactone synthase, EC 2.3.1.184
   S-Adenosyl-L-methionine + 3-oxododecanoyl-acp → H+ + 5-Methylthioadenosine + ACP + N-(3-oxo-dodecanoyl)-L-homoserine lactone  (cytosol)
   Genes: (lasI) or (rhlI)
   Note: PROTEIN_ASSOCIATION: LasI or RhlI
PROTEIN_CLASS: 2.3.1.184
SOURCE: iMO1056
DGR: -3.44
DGR_ERROR: 2.49
KEGG: null
METACYC: RXN-10023.c
BIGG: null
IMO1056: N3OXDD-HSLs
KEGG_PATHWAY: null
METACYC_PATHWAY: null
MODELSEED_PATHWAY: null
REFERENCES: null

66. N-butyryl-L-homoserine lactone synthase, EC 2.3.1.184
   S-Adenosyl-L-methionine + Butyryl-ACP → H+ + 5-Methylthioadenosine + N-Butyryl-L-homoserine lactone + ACP  (cytosol)
   Genes: (lasI) or (rhlI)
   Note: PROTEIN_ASSOCIATION: LasI or RhlI
PROTEIN_CLASS: 2.3.1.184
SOURCE: iMO1056
DGR: -3.44
DGR_ERROR: 2.49
KEGG: R08939
METACYC: RXN-10024.c
BIGG: null
IMO1056: NB-HSLs
KEGG_PATHWAY: null
METACYC_PATHWAY: null
MODELSEED_PATHWAY: null
REFERENCES: null

67. rhamnosyltransferase chain A
   CoA + (R)-3-Hydroxydecanoyl-[acyl-carrier protein] → (S)-Hydroxydecanoyl-CoA + ACP  (cytosol)
   Genes: rhlA
   Note: PROTEIN_ASSOCIATION: RhlA
PROTEIN_CLASS: 2.4.1.-
SOURCE: iMO1056
DGR: null
DGR_ERROR: 2
KEGG: null
METACYC: null
BIGG: null
IMO1056: RHLA
KEGG_PATHWAY: null
METACYC_PATHWAY: null
MODELSEED_PATHWAY: null
REFERENCES: null

68. 2,4-dienoyl-CoA reductase (C10)
   NADPH + H+ + trans,trans-2,3,4,5-Tetradehydroacyl-CoA ⇌ NADP + Trans-2,3-didehydroacyl-CoA (C10)  (cytosol)
   Genes: (fadH1) or (fadH2)
   Note: PROTEIN_ASSOCIATION: FadH2 or FadH1
PROTEIN_CLASS: 1.3.1.34
SOURCE: iMO1056
DGR: null
DGR_ERROR: 2
KEGG: null
METACYC: null
BIGG: null
IMO1056: TTDA10COAR
KEGG_PATHWAY: null
METACYC_PATHWAY: null
MODELSEED_PATHWAY: null
REFERENCES: null

69. 2,4-dienoyl-CoA reductase (C8)
   NADPH + H+ + trans,trans-2,3,4,5-tetradehydroacyl-CoA (C8) ⇌ NADP + Trans-2,3-didehydroacyl-CoA (C8)  (cytosol)
   Genes: (fadH1) or (fadH2)
   Note: PROTEIN_ASSOCIATION: FadH2 or FadH1
PROTEIN_CLASS: 1.3.1.34
SOURCE: iMO1056
DGR: null
DGR_ERROR: 2
KEGG: null
METACYC: null
BIGG: null
IMO1056: TTDA8COAR
KEGG_PATHWAY: null
METACYC_PATHWAY: null
MODELSEED_PATHWAY: null
REFERENCES: null

70. RXN-12541
   O2 + Fe2+ → O2- + fe3  (cytosol)
   Genes: null
   Note: PROTEIN_ASSOCIATION: null
PROTEIN_CLASS: null
SOURCE: Curation
DGR: null
DGR_ERROR: null
KEGG: null
METACYC: null
BIGG: null
IMO1056: null
KEGG_PATHWAY: null
METACYC_PATHWAY: null
MODELSEED_PATHWAY: null
REFERENCES: null

71. Superoxide dismutase, EC 1.15.1.1
   2 H+ + 2 O2- → O2 + H2O2  (cytosol)
   Genes: (sodB) or (sodM)
   Note: PROTEIN_ASSOCIATION: SodM or SodB
PROTEIN_CLASS: 1.15.1.1
SOURCE: iMO1056|Opt208964
DGR: -22.87
DGR_ERROR: 1.22
KEGG: R00275
METACYC: SUPEROX-DISMUT-RXN.c
BIGG: SOD|SODr|SPODM
IMO1056: SOD
KEGG_PATHWAY: null
METACYC_PATHWAY: Biosynthesis|DETOX1-PWY|Detoxification|Ethylene-Biosynthesis|HORMONE-SYN|PWY-6854|Plant-Hormone-Biosynthesis
MODELSEED_PATHWAY: null
REFERENCES: null

72. Dimethylglycine dehydrogenase (periplasm), EC 1.5.99.2
   FAD [cytosol] + H2O [periplasm] + Dimethylglycine [periplasm] → FADH2 [cytosol] + Formaldehyde [periplasm] + Sarcosine [periplasm]
   Genes: ppgL
   Note: PROTEIN_ASSOCIATION: PpgL
PROTEIN_CLASS: 1.5.99.2
SOURCE: Curation
DGR: 10.777
DGR_ERROR: 2.37677
KEGG: R01519
METACYC: null
BIGG: null
IMO1056: null
KEGG_PATHWAY: null
METACYC_PATHWAY: null
MODELSEED_PATHWAY: null
REFERENCES: null

73. 3-Oxo-C12-homoserine lactone acylase (periplasm), EC 3.5.1.97
   H2O + N-(3-oxo-dodecanoyl)-L-homoserine lactone → H+ + 3-Oxododecanoate + homoserine lactone  (periplasm)
   Genes: (quiP) or (pvdQ)
   Note: PROTEIN_ASSOCIATION: QuiP or PvdQ
PROTEIN_CLASS: 3.5.1.97
SOURCE: iMO1056
DGR: -0.46
DGR_ERROR: 0.85
KEGG: null
METACYC: RXN-10042.c
BIGG: null
IMO1056: 3OCHLA
KEGG_PATHWAY: null
METACYC_PATHWAY: null
MODELSEED_PATHWAY: null
REFERENCES: null

74. C4-homoserine lactone acylase (periplasm), EC 3.5.1.97
   H2O + N-Butyryl-L-homoserine lactone → H+ + Butyrate + homoserine lactone  (periplasm)
   Genes: (quiP) or (pvdQ)
   Note: PROTEIN_ASSOCIATION: QuiP or PvdQ
PROTEIN_CLASS: 3.5.1.97
SOURCE: iMO1056
DGR: -0.46
DGR_ERROR: 0.85
KEGG: null
METACYC: RXN-10043.c
BIGG: null
IMO1056: C4HLA
KEGG_PATHWAY: null
METACYC_PATHWAY: null
MODELSEED_PATHWAY: null
REFERENCES: null

75. Gluconolactonase (periplasm)
   H2O + Gluconolactone ⇌ H+ + GLCN  (periplasm)
   Genes: ppgL
   Note: PROTEIN_ASSOCIATION: PpgL
PROTEIN_CLASS: 3.1.1.17
SOURCE: iMO1056
DGR: -5.483
DGR_ERROR: 1.42078
KEGG: null
METACYC: null
BIGG: null
IMO1056: GLCLCT
KEGG_PATHWAY: null
METACYC_PATHWAY: null
MODELSEED_PATHWAY: null
REFERENCES: null

Genes: null, folC, bkdA1, PA1195, PA2552, phhC, PA1654, PA5283, amiB, amiA, liuC, PA4548, cynS, cysH, fpr, PA4615, trxA, PA2953, mdcA, mdcC, mdcD, mdcE, PA2929, pepN, PA3247, pepP, PA2748, map, PA5080, pepA, phzS, lpxO2, lpxO1, phzM, phzE2, phzE1, phzD2, phzD1, pcpS, pqsA, pqsB, pqsC, pqsD, lasI, rhlI, PA1750, phzA2, phzB2, phzC2, phzF2, PA2843, PA2943, phzA1, phzB1, phzC1, phzF1, phzH, rhlA, rhlB, rhlC, fadH1, fadH2, pqsH, sodB, sodM, ppgL, quiP, pvdQ